. (ModelSEED/MicrobiomeNotebooks): Benzoate degradation
Organism: Roseburia intestinalis
5 reactions and 2 genes.
The model file names no subsystems; reactions are grouped by the subsystem or pathway that their identifiers have in BiGG, VMH, KEGG or MetaCyc, so a group may be only a fragment of its pathway.

1. (S)-3-Hydroxybutanoyl-CoA:NADP+ oxidoreductase (rxn01452_c0), EC 1.1.1.157
   NADPH + H+ + Acetoacetyl-CoA -> NADP + (S)-3-Hydroxybutyryl-CoA  (cytosol)
   Genes: GGDGDE_03145

2. 4-Carboxymuconolactone carboxy-lyase (rxn02483_c0), EC 4.1.1.44
   H+ + 4-Carboxymuconolactone -> CO2 + 3-oxoadipate-enol-lactone  (cytosol)
   Genes: GGDGDE_14750

3. dicarboxylate 3oxoacyl-coa thiolase (c7:0) (rxn03866_c0), EC 2.3.1.-
   Acetyl-CoA + Glutaryl-CoA -> CoA + 3-Ketopimelyl-CoA  (cytosol)

4. 3-hydroxypimeloyl-CoA:NAD+ oxidoreductase (rxn03617_c0), EC 1.1.1.259
   3-Ketopimelyl-CoA + NADH + H+ -> 3-Hydroxypimelyl-CoA + NAD  (cytosol)

5. dicarboxylate enoyl-coa hydratase (c7:0) (rxn03880_c0), EC 4.2.1.-
   3-Hydroxypimelyl-CoA -> H2O + 6-Carboxyhex-2-enoyl-CoA  (cytosol)